pfal_PDHapi_KO (Chenmengpin/computational-biology): Phospholipid Biosynthesis;Phosphatidylethanolamine and phosphatidylserine metabolism
Organism: Plasmodium falciparum 3D7
21 reactions and 8 genes.

reaction | equation | compartment | EC | gene rule | PMID
CDS_16_0_16_0: phosphatidatecytidylyltransferase(C16:0,C16:0) | CTP + H+ + phosphatidicacid(plasmodium,C16:0,C16:0) -> CDPdiacylglycerol(plasmodium,C16:0,C16:0) + Diphosphate | cytosol | - | CDS [PF3D7_1409900] | -
CDS_16_0_18_0: phosphatidatecytidylyltransferase(C16:0,C18:0) | CTP + H+ + phosphatidicacid(plasmodium,C16:0,C18:0) -> CDPdiacylglycerol(plasmodium,C16:0,C18:0) + Diphosphate | cytosol | - | CDS [PF3D7_1409900] | -
CDS_16_0_18_1: phosphatidatecytidylyltransferase(C16:0,C18:1) | CTP + H+ + phosphatidicacid(plasmodium,C16:0,C18:1) -> CDPdiacylglycerol(plasmodium,C16:0,C18:1) + Diphosphate | cytosol | - | CDS [PF3D7_1409900] | -
PGPPT_pf: phosphatidyl-CMP:glycerophosphatephosphatidyltransferase | CDPdiacylglycerol(plasmodium,C16:0,C18:1) + Glycerol3-phosphate -> CMP + H+ + phosphatidylglycerophsophate(plasmodium) | cytosol | - | PGPS [PF3D7_0820200] | -
CDS_18_0_18_0: phosphatidatecytidylyltransferase(C18:0,C18:0) | CTP + H+ + phosphatidicacid(plasmodium,C18:0,C18:0) -> CDPdiacylglycerol(plasmodium,C18:0,C18:0) + Diphosphate | cytosol | - | CDS [PF3D7_1409900] | -
CDS_18_0_18_1: phosphatidatecytidylyltransferase(C18:0,C18:1) | CTP + H+ + phosphatidicacid(plasmodium,C18:0,C18:1) -> CDPdiacylglycerol(plasmodium,C18:0,C18:1) + Diphosphate | cytosol | - | CDS [PF3D7_1409900] | -
PSSA_18_0_18_1: Phosphatidylserinesyntase(C18:0,C18:1) | CDPdiacylglycerol(plasmodium,C18:0,C18:1) + L-Serine -> CMP + H+ + phosphatidylserine(plasmodium,C18:0,C18:1) | cytosol | - | PSS [PF3D7_1366800] | -
CDS_18_1_18_1: phosphatidatecytidylyltransferase(C18:1,C18:1) | CTP + H+ + phosphatidicacid(plasmodium,C18:1,C18:1) -> CDPdiacylglycerol(plasmodium,C18:1,C18:1) + Diphosphate | cytosol | - | CDS [PF3D7_1409900] | -
PSSA_18_1_18_1: Phosphatidylserinesyntase(C18:1,C18:1) | CDPdiacylglycerol(plasmodium,C18:1,C18:1) + L-Serine -> CMP + H+ + phosphatidylserine(plasmodium,C18:1,C18:1) | cytosol | - | PSS [PF3D7_1366800] | -
ETHAK: Ethanolaminekinase | ATP + Ethanolamine -> ADP + Ethanolaminephosphate + H+ | cytosol | 2.7.1.82 | EK [PF3D7_1124600] | -
PETHCT: phosphoethanolaminecytidyltransferase | CTP + Ethanolaminephosphate + H+ -> CDPethanolamine + Diphosphate | cytosol | 2.7.7.14 | ECT [PF3D7_1347700] | -
CDS_18_0_20_4: phosphatidatecytidylyltransferase(C18:0,C20:4) | phosphatidicacid(plasmodium,C18:0,C20:4) + CTP + H+ -> CDPdiacylglycerol(plasmodium,C18:0,C20:4) + Diphosphate | cytosol | - | CDS [PF3D7_1409900] | -
PSSA_18_0_20_4: Phosphatidylserinesyntase(C18:0,C20:4) | CDPdiacylglycerol(plasmodium,C18:0,C20:4) + L-Serine -> CMP + H+ + phosphatidylserine(plasmodium,C18:0,C20:4) | cytosol | - | PSS [PF3D7_1366800] | -
AGPAT1_18_1_20_4: 1-acylglycerol-3-phosphateO-acyltransferase1(C18:1,C20:4) | lysophosphatidicacid(plasmodium,C18:1) + C20:4-CoA -> phosphatidicacid(plasmodium,C18:1,C20:4) + CoenzymeA | cytosol | - | LPAAT [PF3D7_1444300] | -
CDS_18_1_20_4: phosphatidatecytidylyltransferase(C18:1,C20:4) | phosphatidicacid(plasmodium,C18:1,C20:4) + CTP + H+ -> CDPdiacylglycerol(plasmodium,C18:1,C20:4) + Diphosphate | cytosol | - | CDS [PF3D7_1409900] | -
PSSA_18_1_20_4: Phosphatidylserinesyntase(C18:1,C20:4) | CDPdiacylglycerol(plasmodium,C18:1,C20:4) + L-Serine -> CMP + H+ + phosphatidylserine(plasmodium,C18:1,C20:4) | cytosol | - | PSS [PF3D7_1366800] | -
AGPAT1_20_4_20_4: 1-acylglycerol-3-phosphateO-acyltransferase1(C20:4,C20:4) | lysophosphatidicacid(plasmodium,C20:4) + C20:4-CoA -> phosphatidicacid(plasmodium,C20:4,C20:4) + CoenzymeA | cytosol | - | LPAAT [PF3D7_1444300] | -
CDS_20_4_20_4: phosphatidatecytidylyltransferase(C20:4,C20:4) | phosphatidicacid(plasmodium,C20:4,C20:4) + CTP + H+ -> CDPdiacylglycerol(plasmodium,C20:4,C20:4) + Diphosphate | cytosol | - | CDS [PF3D7_1409900] | -
PSSA_20_4_20_4: Phosphatidylserinesyntase(C20:4,C20:4) | CDPdiacylglycerol(plasmodium,C20:4,C20:4) + L-Serine -> CMP + H+ + phosphatidylserine(plasmodium,C20:4,C20:4) | cytosol | - | PSS [PF3D7_1366800] | -
CEPTC_16_0_18_0: cholinephosphotransferase(C16:0,C18:0) | CDPcholine + diacylglycerol(plasmodium,C16:0,C18:0) -> phosphatidylcholine(plasmodium,C16:0,C18:0) + CMP + H+ | cytosol | - | CEPT [PF3D7_0628300] | -
CLPNSm_pf: CardiolipinSynthase,mitochondria | 2 phosphatidylglycerol(plasmodium) -> cardiolipin(plasmodium) + Glycerol | mitochondrion | - | CLS [PF3D7_0609400] | -

Genes: CDS, EK, ECT, PSS, LPAAT, CEPT, PGPS, CLS